1307428.4 (emmamglass/PATHGENN): Propanoate metabolism
Organism: Fusobacterium nucleatum subsp. nucleatum ChDC F316
8 reactions and 13 genes.
The model file names no subsystems; reactions are grouped by the subsystem or pathway that their identifiers have in BiGG, VMH, KEGG or MetaCyc, so a group may be only a fragment of its pathway.
Identifiers like arf:AR1Y2_0564 are KEGG genes, often of other species, which seem to stand in for this genome's matching genes.

1. Acetoacetyl-CoA:acetate CoA-transferase, EC 2.8.3.-, 2.8.3.8
   Acetate + Acetoacetyl-CoA <=> Acetyl-CoA + Acetoacetate  (cytosol)
   Genes: arf:AR1Y2_0564 or fmo:C4N19_04930 or fnu:FN1856 or fnu:FN1857

2. Lactoyl-CoA hydro-lyase, EC 4.2.1.54
   Lactoyl-CoA <=> Acrylyl-CoA + H2O  (cytosol)
   Genes: dmi:Desmer_1800 or cbn:CbC4_1682

3. Lactoyl-Coa:Propanoate Coa-Transferase, EC 2.8.3.-, 2.8.3.1
   Lactoyl-CoA + Propionate <=> L-Lactate + Propionyl-CoA  (cytosol)
   Genes: fnu:FN0814

4. 2-Oxobutanoate formate lyase, EC 2.3.1.-, 2.3.1.54
   CoA + 2-Oxobutyrate <=> Formate + Propionyl-CoA  (cytosol)
   Genes: fnu:FN0262

5. PTAALT-RXN, EC 2.3.1.-, 2.3.1.222, 2.3.1.8
   Phosphate + Propionyl-CoA <=> CoA + Propionyl phosphate  (cytosol)
   Genes: fnu:FN1172 or rtg:NCTC13098_06494

6. ATP:propanoate phosphotransferase, EC 2.7.2.1, 2.7.2.15
   ATP + Propionate <=> Propionyl phosphate + ADP  (cytosol)
   Genes: fnu:FN1171

7. Propane-1,3-diol:NAD+ 1-oxidoreductase, EC 1.1.1.1, 1.1.1.202
   Propanal + NADH + H+ <=> Optal + NAD  (cytosol)
   Genes: fpei:C4N17_07375

8. 2-Hydroxybutyrate:NAD+ oxidoreductase, EC 1.1.1.27
   2-Hydroxybutyrate + NAD <=> NADH + H+ + 2-Oxobutyrate  (cytosol)
   Genes: fnu:FN1169